ecModel_batch (SysBioChalmers/EnzymeConstrained_humanModels): Fatty acid oxidation (part 5 of 7)
Organism: Homo sapiens
1014 reactions and 56 genes.

reaction | equation | compartment | EC | gene rule | PMID
FAOXC122C101mNo1: Fatty Acid Beta Oxidation (C12:2->C10:1), Mitochondrial (No1) | CoA [mitochondria] + H2O [mitochondria] + NAD+ [mitochondria] + 2,6-Dodecadienoyl Coenzyme A [mitochondria] + 1.5288e-07 prot_P30084 [extracellular] + 1.5288e-07 prot_Q16836 [extracellular] + 1.5288e-07 prot_P42765 [extracellular] => 4-cis-decenoyl-CoA [mitochondria] + acetyl-CoA [mitochondria] + H+ [mitochondria] + NADH [mitochondria] | several | - | ECHS1 and HADH and ACAA2 | -
RE3626MNo1: Acyl Coenzyme A Oxidase (No1) | 4-cis-decenoyl-CoA [mitochondria] + O2 [mitochondria] + 12.8601 prot_Q15067 [extracellular] => 2-trans-4-cis-decadienoyl-CoA [mitochondria] + H2O2 [mitochondria] | several | - | ACOX1 | -
FAOXC102C101mNo1: Reduction (C10:2->C10:1), Mitochondrial (No1) | 2-trans-4-cis-decadienoyl-CoA [mitochondria] + H+ [mitochondria] + NADPH [mitochondria] + 2.924e-05 prot_Q16698 [extracellular] => NADP+ [mitochondria] + trans-3-decenoyl-CoA [mitochondria] | several | - | DECR1 | -
FAOXC2031836mNo2: Beta Oxidation of Fatty Acid (No2) | 6.825e-06 prot_P16219 [extracellular] + pmet_FAOXC2031836m [mitochondria] => acetyl-CoA [mitochondria] + FADH2 [mitochondria] + gamma-linolenoyl-CoA [mitochondria] + H+ [mitochondria] + NADH [mitochondria] | several | - | ACADS | -
arm_FAOXC204184m: Beta Oxidation Fatty Acid (arm) | (8Z,11Z,14Z,17Z)-eicosatetraenoyl-CoA + CoA + FAD + H2O + NAD+ => pmet_FAOXC204184m | mitochondria | - | ACADM or ACADS | -
FAOXC204184mNo1: Beta Oxidation Fatty Acid (No1) | 1.4468e-05 prot_P11310 [extracellular] + pmet_FAOXC204184m [mitochondria] => (6Z,9Z,12Z,15Z)-octadecatetraenoyl-CoA [mitochondria] + acetyl-CoA [mitochondria] + FADH2 [mitochondria] + H+ [mitochondria] + NADH [mitochondria] | several | - | ACADM | -
arm_FAOXC18480m: Beta Oxidation of Fatty Acid (arm) | (6Z,9Z,12Z,15Z)-octadecatetraenoyl-CoA + 5 CoA + FAD + 5 H2O + 5 NAD+ => pmet_FAOXC18480m | mitochondria | - | ACADM or ACADS | -
FAOXC18480mNo1: Beta Oxidation of Fatty Acid (No1) | 1.4468e-05 prot_P11310 [extracellular] + pmet_FAOXC18480m [mitochondria] => 5 acetyl-CoA [mitochondria] + FADH2 [mitochondria] + 5 H+ [mitochondria] + 5 NADH [mitochondria] + octanoyl-CoA [mitochondria] | several | - | ACADM | -
FAOXC18480mNo2: Beta Oxidation of Fatty Acid (No2) | 6.825e-06 prot_P16219 [extracellular] + pmet_FAOXC18480m [mitochondria] => 5 acetyl-CoA [mitochondria] + FADH2 [mitochondria] + 5 H+ [mitochondria] + 5 NADH [mitochondria] + octanoyl-CoA [mitochondria] | several | - | ACADS | -
FAOXC184C164mNo1: Fatty Acid Beta Oxidation (C18:4->C16:4), Mitochondrial (No1) | (6Z,9Z,12Z,15Z)-octadecatetraenoyl-CoA [mitochondria] + CoA [mitochondria] + FAD [mitochondria] + H2O [mitochondria] + NAD+ [mitochondria] + 6.825e-06 prot_P49748 [extracellular] + 6.825e-06 prot_P40939 [extracellular] + 6.825e-06 prot_P55084 [extracellular] => acetyl-CoA [mitochondria] + FADH2 [mitochondria] + H+ [mitochondria] + NADH [mitochondria] + 4,7,10,13-Hexadecatetraenoyl Coenzyme A [mitochondria] | several | - | ACADVL and HADHA and HADHB | -
FAOXC164C165mNo1: Fatty Acid Beta Oxidation (C16:4->C16:5), Mitochondrial (No1) | FAD [mitochondria] + 4,7,10,13-Hexadecatetraenoyl Coenzyme A [mitochondria] + 6.825e-06 prot_P49748 [extracellular] => FADH2 [mitochondria] + 2,4,7,10,13-Hexadecapentaenoyl Coenzyme A [mitochondria] | several | - | ACADVL | -
FAOXC165C164mNo1: Fatty Acid Beta Oxidation (C16:5->C16:4), Mitochondrial (No1) | H+ [mitochondria] + NADPH [mitochondria] + 2,4,7,10,13-Hexadecapentaenoyl Coenzyme A [mitochondria] + 2.924e-05 prot_Q16698 [extracellular] => NADP+ [mitochondria] + 3,7,10,13-Hexadecatetraenoyl Coenzyme A [mitochondria] | several | - | DECR1 | -
FAOXC164mNo1: Isomerization (C16:4), Mitochondrial (No1) | 3,7,10,13-Hexadecatetraenoyl Coenzyme A [mitochondria] + 1.0175e-05 prot_P42126 [extracellular] => 2,7,10,13-Hexadecatetraenoyl Coenzyme A [mitochondria] | several | - | ECI1 | -
FAOXC164C143mNo1: Fatty Acid Beta Oxidation (C16:4->C14:3), Mitochondrial (No1) | CoA [mitochondria] + H2O [mitochondria] + NAD+ [mitochondria] + 2,7,10,13-Hexadecatetraenoyl Coenzyme A [mitochondria] + 1.8769e-05 prot_P40939 [extracellular] + 1.8769e-05 prot_P55084 [extracellular] => acetyl-CoA [mitochondria] + H+ [mitochondria] + NADH [mitochondria] + 5,8,11-Tetradecatrienoyl Coenzyme A [mitochondria] | several | - | HADHA and HADHB | -
FAOXC204184mNo2: Beta Oxidation Fatty Acid (No2) | 6.825e-06 prot_P16219 [extracellular] + pmet_FAOXC204184m [mitochondria] => (6Z,9Z,12Z,15Z)-octadecatetraenoyl-CoA [mitochondria] + acetyl-CoA [mitochondria] + FADH2 [mitochondria] + H+ [mitochondria] + NADH [mitochondria] | several | - | ACADS | -
arm_FAOXC2242046m: Beta Oxidation of Long Chain Fatty Acid (arm) | (7Z,10Z,13Z,16Z)-docosatetraenoyl-CoA + CoA + FAD + H2O + NAD+ => pmet_FAOXC2242046m | mitochondria | - | ACADM or ACADS | -
FAOXC2242046mNo1: Beta Oxidation of Long Chain Fatty Acid (No1) | 1.4468e-05 prot_P11310 [extracellular] + pmet_FAOXC2242046m [mitochondria] => acetyl-CoA [mitochondria] + arachidonyl-CoA [mitochondria] + FADH2 [mitochondria] + H+ [mitochondria] + NADH [mitochondria] | several | - | ACADM | -
arm_FAOXC204: Beta Oxidation of Long Chain Fatty Acid (arm) | arachidonyl-CoA + 9 CoA + 5 FAD + 9 H2O + 9 NAD+ => pmet_FAOXC204 | mitochondria | - | ACADM or ACADS | -
FAOXC204No1: Beta Oxidation of Long Chain Fatty Acid (No1) | 1.4468e-05 prot_P11310 [extracellular] + pmet_FAOXC204 [mitochondria] => 10 acetyl-CoA [mitochondria] + 5 FADH2 [mitochondria] + 9 H+ [mitochondria] + 9 NADH [mitochondria] | several | - | ACADM | -
FAOXC204No2: Beta Oxidation of Long Chain Fatty Acid (No2) | 6.825e-06 prot_P16219 [extracellular] + pmet_FAOXC204 [mitochondria] => 10 acetyl-CoA [mitochondria] + 5 FADH2 [mitochondria] + 9 H+ [mitochondria] + 9 NADH [mitochondria] | several | - | ACADS | -
FAOXC2242046mNo2: Beta Oxidation of Long Chain Fatty Acid (No2) | 6.825e-06 prot_P16219 [extracellular] + pmet_FAOXC2242046m [mitochondria] => acetyl-CoA [mitochondria] + arachidonyl-CoA [mitochondria] + FADH2 [mitochondria] + H+ [mitochondria] + NADH [mitochondria] | several | - | ACADS | -
arm_FAOXC2252053m: Beta Oxidation of Long Chain Fatty Acid (arm) | (4Z,7Z,10Z,13Z,16Z)-docosapentaenoyl-CoA + CoA + H2O + NAD+ + O2 => pmet_FAOXC2252053m | mitochondria | - | ACADM or ACADS | -
FAOXC2252053mNo1: Beta Oxidation of Long Chain Fatty Acid (No1) | 1.4468e-05 prot_P11310 [extracellular] + pmet_FAOXC2252053m [mitochondria] => (5Z,8Z,11Z,14Z,17Z)-eicosapentaenoyl-CoA [mitochondria] + acetyl-CoA [mitochondria] + H+ [mitochondria] + H2O2 [mitochondria] + NADH [mitochondria] | several | - | ACADM | -
arm_FAOXC2051843m: Beta Oxidation of Fatty Acid (arm) | (5Z,8Z,11Z,14Z,17Z)-eicosapentaenoyl-CoA + CoA + H2O + NAD+ => pmet_FAOXC2051843m | mitochondria | - | ACADM or ACADS | -
FAOXC2051843mNo1: Beta Oxidation of Fatty Acid (No1) | 1.4468e-05 prot_P11310 [extracellular] + pmet_FAOXC2051843m [mitochondria] => (6Z,9Z,12Z,15Z)-octadecatetraenoyl-CoA [mitochondria] + acetyl-CoA [mitochondria] + H+ [mitochondria] + NADH [mitochondria] | several | - | ACADM | -
FAOXC2051843mNo2: Beta Oxidation of Fatty Acid (No2) | 6.825e-06 prot_P16219 [extracellular] + pmet_FAOXC2051843m [mitochondria] => (6Z,9Z,12Z,15Z)-octadecatetraenoyl-CoA [mitochondria] + acetyl-CoA [mitochondria] + H+ [mitochondria] + NADH [mitochondria] | several | - | ACADS | -
FAOXC2252053mNo2: Beta Oxidation of Long Chain Fatty Acid (No2) | 6.825e-06 prot_P16219 [extracellular] + pmet_FAOXC2252053m [mitochondria] => (5Z,8Z,11Z,14Z,17Z)-eicosapentaenoyl-CoA [mitochondria] + acetyl-CoA [mitochondria] + H+ [mitochondria] + H2O2 [mitochondria] + NADH [mitochondria] | several | - | ACADS | -
arm_FAOXC226205m: Beta Oxidation of Long Chain Fatty Acid (arm) | (4Z,7Z,10Z,13Z,16Z,19Z)-docosahexaenoyl-CoA + CoA + H2O + NAD+ => pmet_FAOXC226205m | mitochondria | - | ACADM or ACADS | -
FAOXC226205mNo1: Beta Oxidation of Long Chain Fatty Acid (No1) | 1.4468e-05 prot_P11310 [extracellular] + pmet_FAOXC226205m [mitochondria] => (5Z,8Z,11Z,14Z,17Z)-eicosapentaenoyl-CoA [mitochondria] + acetyl-CoA [mitochondria] + H+ [mitochondria] + NADH [mitochondria] | several | - | ACADM | -
FAOXC226205mNo2: Beta Oxidation of Long Chain Fatty Acid (No2) | 6.825e-06 prot_P16219 [extracellular] + pmet_FAOXC226205m [mitochondria] => (5Z,8Z,11Z,14Z,17Z)-eicosapentaenoyl-CoA [mitochondria] + acetyl-CoA [mitochondria] + H+ [mitochondria] + NADH [mitochondria] | several | - | ACADS | -
arm_FAOXC241181x: Beta Oxidation of Long Chain Fatty Acid (arm) | (15Z)-tetracosenoyl-CoA + 3 CoA + 3 H2O + 3 NAD+ + 3 O2 => pmet_FAOXC241181x | peroxisome | - | (ACAA1 and HSD17B4 and ACOX1) or (ACAA1 and EHHADH and ACOX1) | -
FAOXC241181xNo1: Beta Oxidation of Long Chain Fatty Acid (No1) | 1.4172e-06 prot_Q15067 [extracellular] + 1.4172e-06 prot_P09110 [extracellular] + 1.4172e-06 prot_P51659 [extracellular] + pmet_FAOXC241181x [peroxisome] => 3 acetyl-CoA [peroxisome] + 3 H+ [peroxisome] + 3 H2O2 [peroxisome] + 3 NADH [peroxisome] + oleoyl-CoA [peroxisome] | several | - | ACAA1 and HSD17B4 and ACOX1 | -
FAOXC241181xNo2: Beta Oxidation of Long Chain Fatty Acid (No2) | 4.5863e-07 prot_Q08426 [extracellular] + 4.5863e-07 prot_Q15067 [extracellular] + 4.5863e-07 prot_P09110 [extracellular] + pmet_FAOXC241181x [peroxisome] => 3 acetyl-CoA [peroxisome] + 3 H+ [peroxisome] + 3 H2O2 [peroxisome] + 3 NADH [peroxisome] + oleoyl-CoA [peroxisome] | several | - | ACAA1 and EHHADH and ACOX1 | -
arm_FAOXC2442246x: Beta Oxidation of Long Chain Fatty Acid (arm) | (9Z,12Z,15Z,18Z)-tetracosatetraenoyl-CoA + CoA + H2O + NAD+ + O2 => pmet_FAOXC2442246x | peroxisome | - | (ACAA1 and HSD17B4 and ACOX1) or (ACAA1 and EHHADH and ACOX1) | -
FAOXC2442246xNo1: Beta Oxidation of Long Chain Fatty Acid (No1) | 1.4172e-06 prot_Q15067 [extracellular] + 1.4172e-06 prot_P09110 [extracellular] + 1.4172e-06 prot_P51659 [extracellular] + pmet_FAOXC2442246x [peroxisome] => acetyl-CoA [peroxisome] + H+ [peroxisome] + H2O2 [peroxisome] + NADH [peroxisome] + (7Z,10Z,13Z,16Z)-docosatetraenoyl-CoA [peroxisome] | several | - | ACAA1 and HSD17B4 and ACOX1 | -
FAOXC2442246xNo2: Beta Oxidation of Long Chain Fatty Acid (No2) | 1.5288e-07 prot_Q08426 [extracellular] + 1.5288e-07 prot_Q15067 [extracellular] + 1.5288e-07 prot_P09110 [extracellular] + pmet_FAOXC2442246x [peroxisome] => acetyl-CoA [peroxisome] + H+ [peroxisome] + H2O2 [peroxisome] + NADH [peroxisome] + (7Z,10Z,13Z,16Z)-docosatetraenoyl-CoA [peroxisome] | several | - | ACAA1 and EHHADH and ACOX1 | -
arm_FAOXC2452253x: Beta Oxidation of Long Chain Fatty Acid (arm) | (9Z,12Z,15Z,18Z,21Z)-tetracosapentaenoyl-CoA + CoA + H2O + NAD+ + O2 => pmet_FAOXC2452253x | peroxisome | - | (ACAA1 and HSD17B4 and ACOX1) or (ACAA1 and EHHADH and ACOX1) | -
FAOXC2452253xNo1: Beta Oxidation of Long Chain Fatty Acid (No1) | 1.4172e-06 prot_Q15067 [extracellular] + 1.4172e-06 prot_P09110 [extracellular] + 1.4172e-06 prot_P51659 [extracellular] + pmet_FAOXC2452253x [peroxisome] => acetyl-CoA [peroxisome] + H+ [peroxisome] + H2O2 [peroxisome] + NADH [peroxisome] + (7Z,10Z,13Z,16Z,19Z)-docosapentaenoyl-CoA [peroxisome] | several | - | ACAA1 and HSD17B4 and ACOX1 | -
FAOXC2452253xNo2: Beta Oxidation of Long Chain Fatty Acid (No2) | 1.5288e-07 prot_Q08426 [extracellular] + 1.5288e-07 prot_Q15067 [extracellular] + 1.5288e-07 prot_P09110 [extracellular] + pmet_FAOXC2452253x [peroxisome] => acetyl-CoA [peroxisome] + H+ [peroxisome] + H2O2 [peroxisome] + NADH [peroxisome] + (7Z,10Z,13Z,16Z,19Z)-docosapentaenoyl-CoA [peroxisome] | several | - | ACAA1 and EHHADH and ACOX1 | -
arm_FAOXC2452256x: Beta Oxidation of Long Chain Fatty Acid (arm) | (6Z,9Z,12Z,15Z,18Z)-tetracosapentaenoyl-CoA + CoA + H2O + NAD+ + O2 => pmet_FAOXC2452256x | peroxisome | - | (ACAA1 and HSD17B4 and ACOX1) or (ACAA1 and EHHADH and ACOX1) | -
FAOXC2452256xNo1: Beta Oxidation of Long Chain Fatty Acid (No1) | 1.4172e-06 prot_Q15067 [extracellular] + 1.4172e-06 prot_P09110 [extracellular] + 1.4172e-06 prot_P51659 [extracellular] + pmet_FAOXC2452256x [peroxisome] => (4Z,7Z,10Z,13Z,16Z)-docosapentaenoyl-CoA [peroxisome] + acetyl-CoA [peroxisome] + H+ [peroxisome] + H2O2 [peroxisome] + NADH [peroxisome] | several | - | ACAA1 and HSD17B4 and ACOX1 | -
arm_FAOXC2252053x: Beta Oxidation of Long Chain Fatty Acid (arm) | (4Z,7Z,10Z,13Z,16Z)-docosapentaenoyl-CoA + CoA + H2O + NAD+ + O2 => pmet_FAOXC2252053x | peroxisome | - | (ACAA1 and HSD17B4 and ACOX1) or (ACAA1 and EHHADH and ACOX1) | -
FAOXC2252053xNo1: Beta Oxidation of Long Chain Fatty Acid (No1) | 1.4172e-06 prot_Q15067 [extracellular] + 1.4172e-06 prot_P09110 [extracellular] + 1.4172e-06 prot_P51659 [extracellular] + pmet_FAOXC2252053x [peroxisome] => acetyl-CoA [peroxisome] + H+ [peroxisome] + H2O2 [peroxisome] + NADH [peroxisome] + (5Z,8Z,11Z,14Z,17Z)-eicosapentaenoyl-CoA [peroxisome] | several | - | ACAA1 and HSD17B4 and ACOX1 | -
arm_FAOXC2051843x: Beta Oxidation of Long Chain Fatty Acid (arm) | CoA + H2O + NAD+ + (5Z,8Z,11Z,14Z,17Z)-eicosapentaenoyl-CoA => pmet_FAOXC2051843x | peroxisome | - | (ACAA1 and EHHADH and ACOX1) or (ACAA1 and HSD17B4 and ACOX1) | -
FAOXC2051843xNo1: Beta Oxidation of Long Chain Fatty Acid (No1) | 1.5288e-07 prot_Q08426 [extracellular] + 1.5288e-07 prot_Q15067 [extracellular] + 1.5288e-07 prot_P09110 [extracellular] + pmet_FAOXC2051843x [peroxisome] => acetyl-CoA [peroxisome] + H+ [peroxisome] + NADH [peroxisome] + (6Z,9Z,12Z,15Z)-octadecatetraenoyl-CoA [peroxisome] | several | - | ACAA1 and EHHADH and ACOX1 | -
arm_FAOXC18480x: Beta Oxidation of Long Chain Fatty Acid (arm) | 5 CoA + 5 H2O + 5 NAD+ + O2 + (6Z,9Z,12Z,15Z)-octadecatetraenoyl-CoA => pmet_FAOXC18480x | peroxisome | - | (ACAA1 and HSD17B4 and ACOX1) or (ACAA1 and EHHADH and ACOX1) | -
FAOXC18480xNo1: Beta Oxidation of Long Chain Fatty Acid (No1) | 1.4172e-06 prot_Q15067 [extracellular] + 1.4172e-06 prot_P09110 [extracellular] + 1.4172e-06 prot_P51659 [extracellular] + pmet_FAOXC18480x [peroxisome] => 5 acetyl-CoA [peroxisome] + 5 H+ [peroxisome] + H2O2 [peroxisome] + 5 NADH [peroxisome] + octanoyl-CoA [peroxisome] | several | - | ACAA1 and HSD17B4 and ACOX1 | -
FAOXC18480xNo2: Beta Oxidation of Long Chain Fatty Acid (No2) | 7.6439e-07 prot_Q08426 [extracellular] + 7.6439e-07 prot_Q15067 [extracellular] + 7.6439e-07 prot_P09110 [extracellular] + pmet_FAOXC18480x [peroxisome] => 5 acetyl-CoA [peroxisome] + 5 H+ [peroxisome] + H2O2 [peroxisome] + 5 NADH [peroxisome] + octanoyl-CoA [peroxisome] | several | - | ACAA1 and EHHADH and ACOX1 | -
FAOXC184C164xNo1: Fatty Acid Beta Oxidation (C18:4->C16:4), Peroxisomal (No1) | CoA [peroxisome] + H2O [peroxisome] + NAD+ [peroxisome] + O2 [peroxisome] + (6Z,9Z,12Z,15Z)-octadecatetraenoyl-CoA [peroxisome] + 1.5288e-07 prot_Q08426 [extracellular] + 1.5288e-07 prot_Q15067 [extracellular] + 1.5288e-07 prot_P09110 [extracellular] + 1.5288e-07 prot_P51659 [extracellular] => acetyl-CoA [peroxisome] + H+ [peroxisome] + H2O2 [peroxisome] + NADH [peroxisome] + 4,7,10,13-Hexadecatetraenoyl Coenzyme A [peroxisome] | several | - | ACAA1 and EHHADH and HSD17B4 and ACOX1 | -
FAOXC164C165xNo1: Fatty Acid Beta Oxidation (C16:4->C16:5), Peroxisomal (No1) | O2 [peroxisome] + 4,7,10,13-Hexadecatetraenoyl Coenzyme A [peroxisome] + 12.8601 prot_Q15067 [extracellular] => H2O2 [peroxisome] + 2,4,7,10,13-Hexadecapentaenoyl Coenzyme A [peroxisome] | several | - | ACOX1 | -
FAOXC165C164xNo1: Fatty Acid Beta Oxidation (C16:5->C16:4), Peroxisomal (No1) | H+ [peroxisome] + NADPH [peroxisome] + 2,4,7,10,13-Hexadecapentaenoyl Coenzyme A [peroxisome] + 2.924e-05 prot_Q9NUI1 [extracellular] => NADP+ [peroxisome] + 3,7,10,13-Hexadecatetraenoyl Coenzyme A [peroxisome] | several | - | DECR2 | -
arm_FAOXC164x: Isomerization (C16:4), Peroxisomal (arm) | 3,7,10,13-Hexadecatetraenoyl Coenzyme A => pmet_FAOXC164x | peroxisome | - | EHHADH or ECI2 | -
FAOXC164xNo1: Isomerization (C16:4), Peroxisomal (No1) | 1.5288e-07 prot_Q08426 [extracellular] + pmet_FAOXC164x [peroxisome] => 2,7,10,13-Hexadecatetraenoyl Coenzyme A [peroxisome] | several | - | EHHADH | -
FAOXC164C143xNo1: Fatty Acid Beta Oxidation (C16:4->C14:3), Peroxisomal (No1) | CoA [peroxisome] + H2O [peroxisome] + NAD+ [peroxisome] + 2,7,10,13-Hexadecatetraenoyl Coenzyme A [peroxisome] + 1.5288e-07 prot_Q08426 [extracellular] + 1.5288e-07 prot_P09110 [extracellular] + 1.5288e-07 prot_P51659 [extracellular] => acetyl-CoA [peroxisome] + H+ [peroxisome] + NADH [peroxisome] + 5,8,11-Tetradecatrienoyl Coenzyme A [peroxisome] | several | - | ACAA1 and EHHADH and HSD17B4 | -
FAOXC143C123xNo1: Fatty Acid Beta Oxidation (C14:3->C12:3), Peroxisomal (No1) | CoA [peroxisome] + H2O [peroxisome] + NAD+ [peroxisome] + O2 [peroxisome] + 5,8,11-Tetradecatrienoyl Coenzyme A [peroxisome] + 1.5288e-07 prot_Q08426 [extracellular] + 1.5288e-07 prot_Q15067 [extracellular] + 1.5288e-07 prot_P09110 [extracellular] + 1.5288e-07 prot_P51659 [extracellular] => acetyl-CoA [peroxisome] + H+ [peroxisome] + H2O2 [peroxisome] + NADH [peroxisome] + 3,6,9-Dodecatrienoyl Coenzyme A [peroxisome] | several | - | ACAA1 and EHHADH and HSD17B4 and ACOX1 | -
arm_FAOXC123x: Isomerization (C12:3), Peroxisomal (arm) | 3,6,9-Dodecatrienoyl Coenzyme A => pmet_FAOXC123x | peroxisome | - | EHHADH or ECI2 | -
FAOXC123xNo1: Isomerization (C12:3), Peroxisomal (No1) | 1.5288e-07 prot_Q08426 [extracellular] + pmet_FAOXC123x [peroxisome] => 2,6,9-Dodecatrienoyl Coenzyme A [peroxisome] | several | - | EHHADH | -
FAOXC123C102xNo1: Fatty Acid Beta Oxidation (C12:3->C10:2), Peroxisomal (No1) | CoA [peroxisome] + H2O [peroxisome] + NAD+ [peroxisome] + 2,6,9-Dodecatrienoyl Coenzyme A [peroxisome] + 1.5288e-07 prot_Q08426 [extracellular] + 1.5288e-07 prot_P09110 [extracellular] + 1.5288e-07 prot_P51659 [extracellular] => acetyl-CoA [peroxisome] + H+ [peroxisome] + NADH [peroxisome] + 4,7-Decadienoyl Coenzyme A [peroxisome] | several | - | ACAA1 and EHHADH and HSD17B4 | -
FAOXC102C103xNo1: Fatty Acid Beta Oxidation (C10:2->C10:3), Peroxisomal (No1) | O2 [peroxisome] + 4,7-Decadienoyl Coenzyme A [peroxisome] + 12.8601 prot_Q15067 [extracellular] => H2O2 [peroxisome] + 2,4,7-Decatrienoyl Coenzyme A [peroxisome] | several | - | ACOX1 | -
FAOXC103C102xNo1: Fatty Acid Beta Oxidation (C10:3->C10:2), Peroxisomal (No1) | H+ [peroxisome] + NADPH [peroxisome] + 2,4,7-Decatrienoyl Coenzyme A [peroxisome] + 2.924e-05 prot_Q9NUI1 [extracellular] => NADP+ [peroxisome] + 3,7-Decadienoyl Coenzyme A [peroxisome] | several | - | DECR2 | -
arm_FAOXC102x: Isomerization (C10:2), Peroxisomal (arm) | 3,7-Decadienoyl Coenzyme A => pmet_FAOXC102x | peroxisome | - | EHHADH or ECI2 | -
FAOXC102xNo1: Isomerization (C10:2), Peroxisomal (No1) | 1.5288e-07 prot_Q08426 [extracellular] + pmet_FAOXC102x [peroxisome] => 2,7-Decadienoyl Coenzyme A [peroxisome] | several | - | EHHADH | -
FAOXC102C81xNo1: Fatty Acid Beta Oxidation (C10:2->C8:1), Peroxisomal (No1) | CoA [peroxisome] + H2O [peroxisome] + NAD+ [peroxisome] + 2,7-Decadienoyl Coenzyme A [peroxisome] + 1.5288e-07 prot_Q08426 [extracellular] + 1.5288e-07 prot_P09110 [extracellular] + 1.5288e-07 prot_P51659 [extracellular] => acetyl-CoA [peroxisome] + H+ [peroxisome] + NADH [peroxisome] + 5-Octenoyl Coenzyme A [peroxisome] | several | - | ACAA1 and EHHADH and HSD17B4 | -
FAOXC81C61xNo1: Fatty Acid Beta Oxidation (C8:1->C6:1), Peroxisomal (No1) | CoA [peroxisome] + H2O [peroxisome] + NAD+ [peroxisome] + O2 [peroxisome] + 5-Octenoyl Coenzyme A [peroxisome] + 1.5288e-07 prot_Q08426 [extracellular] + 1.5288e-07 prot_Q15067 [extracellular] + 1.5288e-07 prot_P09110 [extracellular] + 1.5288e-07 prot_P51659 [extracellular] => acetyl-CoA [peroxisome] + H+ [peroxisome] + H2O2 [peroxisome] + NADH [peroxisome] + 3-Hexenoyl Coenzyme A [peroxisome] | several | - | ACAA1 and EHHADH and HSD17B4 and ACOX1 | -
arm_FAOXC61x: Isomerization (C6:1), Peroxisomal (arm) | 3-Hexenoyl Coenzyme A => pmet_FAOXC61x | peroxisome | - | EHHADH or ECI2 | -
FAOXC61xNo1: Isomerization (C6:1), Peroxisomal (No1) | 1.5288e-07 prot_Q08426 [extracellular] + pmet_FAOXC61x [peroxisome] => (2E)-hexenoyl-CoA [peroxisome] | several | - | EHHADH | -
FAOXC61C4xNo1: Fatty Acid Beta Oxidation (C6:1->C4:0), Peroxisomal (No1) | (2E)-hexenoyl-CoA [peroxisome] + CoA [peroxisome] + H2O [peroxisome] + NAD+ [peroxisome] + 1.5288e-07 prot_Q08426 [extracellular] + 1.5288e-07 prot_P09110 [extracellular] + 1.5288e-07 prot_P51659 [extracellular] => acetyl-CoA [peroxisome] + butyryl-CoA [peroxisome] + H+ [peroxisome] + NADH [peroxisome] | several | - | ACAA1 and EHHADH and HSD17B4 | -
FAOXC61xNo2: Isomerization (C6:1), Peroxisomal (No2) | 1.0175e-05 prot_O75521 [extracellular] + pmet_FAOXC61x [peroxisome] => (2E)-hexenoyl-CoA [peroxisome] | several | - | ECI2 | -
FAOXC102xNo2: Isomerization (C10:2), Peroxisomal (No2) | 1.0175e-05 prot_O75521 [extracellular] + pmet_FAOXC102x [peroxisome] => 2,7-Decadienoyl Coenzyme A [peroxisome] | several | - | ECI2 | -
FAOXC123xNo2: Isomerization (C12:3), Peroxisomal (No2) | 1.0175e-05 prot_O75521 [extracellular] + pmet_FAOXC123x [peroxisome] => 2,6,9-Dodecatrienoyl Coenzyme A [peroxisome] | several | - | ECI2 | -
FAOXC164xNo2: Isomerization (C16:4), Peroxisomal (No2) | 1.0175e-05 prot_O75521 [extracellular] + pmet_FAOXC164x [peroxisome] => 2,7,10,13-Hexadecatetraenoyl Coenzyme A [peroxisome] | several | - | ECI2 | -
FAOXC2051843xNo2: Beta Oxidation of Long Chain Fatty Acid (No2) | 1.4172e-06 prot_Q15067 [extracellular] + 1.4172e-06 prot_P09110 [extracellular] + 1.4172e-06 prot_P51659 [extracellular] + pmet_FAOXC2051843x [peroxisome] => acetyl-CoA [peroxisome] + H+ [peroxisome] + NADH [peroxisome] + (6Z,9Z,12Z,15Z)-octadecatetraenoyl-CoA [peroxisome] | several | - | ACAA1 and HSD17B4 and ACOX1 | -
FAOXC2252053xNo2: Beta Oxidation of Long Chain Fatty Acid (No2) | 1.5288e-07 prot_Q08426 [extracellular] + 1.5288e-07 prot_Q15067 [extracellular] + 1.5288e-07 prot_P09110 [extracellular] + pmet_FAOXC2252053x [peroxisome] => acetyl-CoA [peroxisome] + H+ [peroxisome] + H2O2 [peroxisome] + NADH [peroxisome] + (5Z,8Z,11Z,14Z,17Z)-eicosapentaenoyl-CoA [peroxisome] | several | - | ACAA1 and EHHADH and ACOX1 | -
FAOXC225C226xNo1: Fatty Acid Beta Oxidation (C22:5->C22:6), Peroxisomal (No1) | (4Z,7Z,10Z,13Z,16Z)-docosapentaenoyl-CoA [peroxisome] + O2 [peroxisome] + 12.8601 prot_Q15067 [extracellular] => H2O2 [peroxisome] + 2,4,7,10,13,16-Docosahexenoyl Coenzyme A [peroxisome] | several | - | ACOX1 | -
FAOXC226C225xNo1: Fatty Acid Beta Oxidation (C22:6->C22:5), Peroxisomal (No1) | H+ [peroxisome] + NADPH [peroxisome] + 2,4,7,10,13,16-Docosahexenoyl Coenzyme A [peroxisome] + 2.924e-05 prot_Q9NUI1 [extracellular] => NADP+ [peroxisome] + 3,7,10,13,16-Docosapentenoyl Coenzyme A [peroxisome] | several | - | DECR2 | -
arm_FAOXC225x: Isomerization (C22:5), Peroxisomal (arm) | 3,7,10,13,16-Docosapentenoyl Coenzyme A => pmet_FAOXC225x | peroxisome | - | EHHADH or ECI2 | -
FAOXC225xNo1: Isomerization (C22:5), Peroxisomal (No1) | 1.5288e-07 prot_Q08426 [extracellular] + pmet_FAOXC225x [peroxisome] => 2,7,10,13,16-Docosapentenoyl Coenzyme A [peroxisome] | several | - | EHHADH | -
FAOXC225C204xNo1: Fatty Acid Beta Oxidation (C22:5->C20:4), Peroxisomal (No1) | CoA [peroxisome] + H2O [peroxisome] + NAD+ [peroxisome] + 2,7,10,13,16-Docosapentenoyl Coenzyme A [peroxisome] + 1.5288e-07 prot_Q08426 [extracellular] + 1.5288e-07 prot_P09110 [extracellular] + 1.5288e-07 prot_P51659 [extracellular] => acetyl-CoA [peroxisome] + H+ [peroxisome] + NADH [peroxisome] + 5,8,11,14-Eicosatetraenoyl Coenzyme A [peroxisome] | several | - | ACAA1 and EHHADH and HSD17B4 | -
FAOXC204C205xNo1: Fatty Acid Beta Oxidation (C20:4->C20:5), Peroxisomal (No1) | O2 [peroxisome] + 5,8,11,14-Eicosatetraenoyl Coenzyme A [peroxisome] + 12.8601 prot_Q15067 [extracellular] => H2O2 [peroxisome] + 2,5,8,11,14-Eicosapentaenoyl Coenzyme A [peroxisome] | several | - | ACOX1 | -
FAOXC205C184xNo1: Fatty Acid Beta Oxidation (C20:5->C18:4), Peroxisomal (No1) | CoA [peroxisome] + H2O [peroxisome] + NAD+ [peroxisome] + 2,5,8,11,14-Eicosapentaenoyl Coenzyme A [peroxisome] + 1.5288e-07 prot_Q08426 [extracellular] + 1.5288e-07 prot_P09110 [extracellular] + 1.5288e-07 prot_P51659 [extracellular] => acetyl-CoA [peroxisome] + H+ [peroxisome] + NADH [peroxisome] + 3,6,9,12-Octadecatetraenoyl Coenzyme A [peroxisome] | several | - | ACAA1 and EHHADH and HSD17B4 | -
arm_FAOXC184x: Isomerization (C18:4), Peroxisomal (arm) | 3,6,9,12-Octadecatetraenoyl Coenzyme A => pmet_FAOXC184x | peroxisome | - | EHHADH or ECI2 | -
FAOXC184xNo1: Isomerization (C18:4), Peroxisomal (No1) | 1.5288e-07 prot_Q08426 [extracellular] + pmet_FAOXC184x [peroxisome] => 2,6,9,12-Octadecatetraenoyl Coenzyme A [peroxisome] | several | - | EHHADH | -
FAOXC184C163xNo1: Fatty Acid Beta Oxidation (C18:4->C16:3), Peroxisomal (No1) | CoA [peroxisome] + H2O [peroxisome] + NAD+ [peroxisome] + 2,6,9,12-Octadecatetraenoyl Coenzyme A [peroxisome] + 1.5288e-07 prot_Q08426 [extracellular] + 1.5288e-07 prot_P09110 [extracellular] + 1.5288e-07 prot_P51659 [extracellular] => acetyl-CoA [peroxisome] + H+ [peroxisome] + NADH [peroxisome] + 4,7,10-Hexadecatrienoyl Coenzyme A [peroxisome] | several | - | ACAA1 and EHHADH and HSD17B4 | -
FAOXC163C164xNo1: Fatty Acid Beta Oxidation (C16:3->C16:4), Peroxisomal (No1) | O2 [peroxisome] + 4,7,10-Hexadecatrienoyl Coenzyme A [peroxisome] + 12.8601 prot_Q15067 [extracellular] => H2O2 [peroxisome] + 2,4,7,10-Hexadecatetraenoyl Coenzyme A [peroxisome] | several | - | ACOX1 | -
FAOXC164C163xNo1: Fatty Acid Beta Oxidation (C16:4->C16:3), Peroxisomal (No1) | H+ [peroxisome] + NADPH [peroxisome] + 2,4,7,10-Hexadecatetraenoyl Coenzyme A [peroxisome] + 2.924e-05 prot_Q9NUI1 [extracellular] => NADP+ [peroxisome] + 3,7,10-Hexadecatrienoyl Coenzyme A [peroxisome] | several | - | DECR2 | -
arm_FAOXC163x: Isomerization (C16:3), Peroxisomal (arm) | 3,7,10-Hexadecatrienoyl Coenzyme A => pmet_FAOXC163x | peroxisome | - | EHHADH or ECI2 | -
FAOXC163xNo1: Isomerization (C16:3), Peroxisomal (No1) | 1.5288e-07 prot_Q08426 [extracellular] + pmet_FAOXC163x [peroxisome] => 2,7,10-Hexadecatrienoyl Coenzyme A [peroxisome] | several | - | EHHADH | -
FAOXC163C142xNo1: Fatty Acid Beta Oxidation (C16:3->C14:2), Peroxisomal (No1) | CoA [peroxisome] + H2O [peroxisome] + NAD+ [peroxisome] + 2,7,10-Hexadecatrienoyl Coenzyme A [peroxisome] + 1.5288e-07 prot_Q08426 [extracellular] + 1.5288e-07 prot_P09110 [extracellular] + 1.5288e-07 prot_P51659 [extracellular] => acetyl-CoA [peroxisome] + H+ [peroxisome] + NADH [peroxisome] + 5,8-Tetradecadienoyl Coenzyme A [peroxisome] | several | - | ACAA1 and EHHADH and HSD17B4 | -
FAOXC142C122xNo1: Fatty Acid Beta Oxidation (C14:2->C12:2), Peroxisomal (No1) | CoA [peroxisome] + H2O [peroxisome] + NAD+ [peroxisome] + O2 [peroxisome] + 5,8-Tetradecadienoyl Coenzyme A [peroxisome] + 1.5288e-07 prot_Q08426 [extracellular] + 1.5288e-07 prot_Q15067 [extracellular] + 1.5288e-07 prot_P09110 [extracellular] + 1.5288e-07 prot_P51659 [extracellular] => acetyl-CoA [peroxisome] + H+ [peroxisome] + H2O2 [peroxisome] + NADH [peroxisome] + 3,6-Dodecadienoyl Coenzyme A [peroxisome] | several | - | ACAA1 and EHHADH and HSD17B4 and ACOX1 | -
arm_FAOXC122x: Isomerization (C12:2), Peroxisomal (arm) | 3,6-Dodecadienoyl Coenzyme A => pmet_FAOXC122x | peroxisome | - | EHHADH or ECI2 | -
FAOXC122xNo1: Isomerization (C12:2), Peroxisomal (No1) | 1.5288e-07 prot_Q08426 [extracellular] + pmet_FAOXC122x [peroxisome] => 2,6-Dodecadienoyl Coenzyme A [peroxisome] | several | - | EHHADH | -
FOAXC122C101xNo1: Fatty Acid Beta Oxidation (C12:2->C10:1), Peroxisomal (No1) | CoA [peroxisome] + H2O [peroxisome] + NAD+ [peroxisome] + 2,6-Dodecadienoyl Coenzyme A [peroxisome] + 1.5288e-07 prot_Q08426 [extracellular] + 1.5288e-07 prot_P09110 [extracellular] + 1.5288e-07 prot_P51659 [extracellular] => 4-cis-decenoyl-CoA [peroxisome] + acetyl-CoA [peroxisome] + H+ [peroxisome] + NADH [peroxisome] | several | - | ACAA1 and EHHADH and HSD17B4 | -
arm_RE1519X: RE1519X (arm) | 4-cis-decenoyl-CoA + FAD => pmet_RE1519X | peroxisome | - | ACOX3 or ACOX1 | -
RE1519XNo1: RE1519X (No1) | 12.8601 prot_O15254 [extracellular] + pmet_RE1519X [peroxisome] => 2-trans-4-cis-decadienoyl-CoA [peroxisome] + FADH2 [peroxisome] | several | - | ACOX3 | -
FAOXC102C101xNo1: Fatty Acid Beta Oxidation (C10:2->C10:1), Peroxisomal (No1) | 2-trans-4-cis-decadienoyl-CoA [peroxisome] + H+ [peroxisome] + NADPH [peroxisome] + 2.924e-05 prot_Q9NUI1 [extracellular] => NADP+ [peroxisome] + trans-3-decenoyl-CoA [peroxisome] | several | - | DECR2 | -
arm_RE1519X_REV: RE1519X (reversible) (arm) | 2-trans-4-cis-decadienoyl-CoA + FADH2 => pmet_RE1519X_REV | peroxisome | - | ACOX3 or ACOX1 | -
RE1519X_REVNo1: RE1519X (reversible) (No1) | 12.8601 prot_O15254 [extracellular] + pmet_RE1519X_REV [peroxisome] => 4-cis-decenoyl-CoA [peroxisome] + FAD [peroxisome] | several | - | ACOX3 | -
FAOXC101C102xNo1: Fatty Acid Beta Oxidation (C10:1->C10:2), Peroxisomal (No1) | 4-cis-decenoyl-CoA [peroxisome] + O2 [peroxisome] + 12.8601 prot_Q15067 [extracellular] => 2-trans-4-cis-decadienoyl-CoA [peroxisome] + H2O2 [peroxisome] | several | - | ACOX1 | -
RE1519X_REVNo2: RE1519X (reversible) (No2) | 12.8601 prot_Q15067 [extracellular] + pmet_RE1519X_REV [peroxisome] => 4-cis-decenoyl-CoA [peroxisome] + FAD [peroxisome] | several | - | ACOX1 | -
RE1519XNo2: RE1519X (No2) | 12.8601 prot_Q15067 [extracellular] + pmet_RE1519X [peroxisome] => 2-trans-4-cis-decadienoyl-CoA [peroxisome] + FADH2 [peroxisome] | several | - | ACOX1 | -
FAOXC122xNo2: Isomerization (C12:2), Peroxisomal (No2) | 1.0175e-05 prot_O75521 [extracellular] + pmet_FAOXC122x [peroxisome] => 2,6-Dodecadienoyl Coenzyme A [peroxisome] | several | - | ECI2 | -
FAOXC163xNo2: Isomerization (C16:3), Peroxisomal (No2) | 1.0175e-05 prot_O75521 [extracellular] + pmet_FAOXC163x [peroxisome] => 2,7,10-Hexadecatrienoyl Coenzyme A [peroxisome] | several | - | ECI2 | -
FAOXC184xNo2: Isomerization (C18:4), Peroxisomal (No2) | 1.0175e-05 prot_O75521 [extracellular] + pmet_FAOXC184x [peroxisome] => 2,6,9,12-Octadecatetraenoyl Coenzyme A [peroxisome] | several | - | ECI2 | -
FAOXC225xNo2: Isomerization (C22:5), Peroxisomal (No2) | 1.0175e-05 prot_O75521 [extracellular] + pmet_FAOXC225x [peroxisome] => 2,7,10,13,16-Docosapentenoyl Coenzyme A [peroxisome] | several | - | ECI2 | -
FAOXC2452256xNo2: Beta Oxidation of Long Chain Fatty Acid (No2) | 1.5288e-07 prot_Q08426 [extracellular] + 1.5288e-07 prot_Q15067 [extracellular] + 1.5288e-07 prot_P09110 [extracellular] + pmet_FAOXC2452256x [peroxisome] => (4Z,7Z,10Z,13Z,16Z)-docosapentaenoyl-CoA [peroxisome] + acetyl-CoA [peroxisome] + H+ [peroxisome] + H2O2 [peroxisome] + NADH [peroxisome] | several | - | ACAA1 and EHHADH and ACOX1 | -
arm_FAOXC246226x: Beta Oxidation of Long Chain Fatty Acid (arm) | (6Z,9Z,12Z,15Z,18Z,21Z)-tetracosahexaenoyl-CoA + CoA + H2O + NAD+ + O2 => pmet_FAOXC246226x | peroxisome | - | (ACAA1 and HSD17B4 and ACOX1) or (ACAA1 and EHHADH and ACOX1) | -
FAOXC246226xNo1: Beta Oxidation of Long Chain Fatty Acid (No1) | 1.4172e-06 prot_Q15067 [extracellular] + 1.4172e-06 prot_P09110 [extracellular] + 1.4172e-06 prot_P51659 [extracellular] + pmet_FAOXC246226x [peroxisome] => (4Z,7Z,10Z,13Z,16Z,19Z)-docosahexaenoyl-CoA [peroxisome] + acetyl-CoA [peroxisome] + H+ [peroxisome] + H2O2 [peroxisome] + NADH [peroxisome] | several | - | ACAA1 and HSD17B4 and ACOX1 | -
arm_FAOXC226205x: Beta Oxidation of Long Chain Fatty Acid (arm) | (4Z,7Z,10Z,13Z,16Z,19Z)-docosahexaenoyl-CoA + CoA + H2O + NAD+ => pmet_FAOXC226205x | peroxisome | - | (ACAA1 and HSD17B4 and ACOX1) or (ACAA1 and EHHADH and ACOX1) | -
FAOXC226205xNo1: Beta Oxidation of Long Chain Fatty Acid (No1) | 1.4172e-06 prot_Q15067 [extracellular] + 1.4172e-06 prot_P09110 [extracellular] + 1.4172e-06 prot_P51659 [extracellular] + pmet_FAOXC226205x [peroxisome] => acetyl-CoA [peroxisome] + H+ [peroxisome] + NADH [peroxisome] + (5Z,8Z,11Z,14Z,17Z)-eicosapentaenoyl-CoA [peroxisome] | several | - | ACAA1 and HSD17B4 and ACOX1 | -
FAOXC226205xNo2: Beta Oxidation of Long Chain Fatty Acid (No2) | 1.5288e-07 prot_Q08426 [extracellular] + 1.5288e-07 prot_Q15067 [extracellular] + 1.5288e-07 prot_P09110 [extracellular] + pmet_FAOXC226205x [peroxisome] => acetyl-CoA [peroxisome] + H+ [peroxisome] + NADH [peroxisome] + (5Z,8Z,11Z,14Z,17Z)-eicosapentaenoyl-CoA [peroxisome] | several | - | ACAA1 and EHHADH and ACOX1 | -
FAOXC246226xNo2: Beta Oxidation of Long Chain Fatty Acid (No2) | 1.5288e-07 prot_Q08426 [extracellular] + 1.5288e-07 prot_Q15067 [extracellular] + 1.5288e-07 prot_P09110 [extracellular] + pmet_FAOXC246226x [peroxisome] => (4Z,7Z,10Z,13Z,16Z,19Z)-docosahexaenoyl-CoA [peroxisome] + acetyl-CoA [peroxisome] + H+ [peroxisome] + H2O2 [peroxisome] + NADH [peroxisome] | several | - | ACAA1 and EHHADH and ACOX1 | -
arm_FAOXC260240x: Beta Oxidation of Long Chain Fatty Acid (arm) | CoA + H2O + hexacosanoyl-CoA + NAD+ + O2 => pmet_FAOXC260240x | peroxisome | - | (ACAA1 and HSD17B4 and ACOX1) or (ACAA1 and EHHADH and ACOX1) | -
FAOXC260240xNo1: Beta Oxidation of Long Chain Fatty Acid (No1) | 1.4172e-06 prot_Q15067 [extracellular] + 1.4172e-06 prot_P09110 [extracellular] + 1.4172e-06 prot_P51659 [extracellular] + pmet_FAOXC260240x [peroxisome] => acetyl-CoA [peroxisome] + H+ [peroxisome] + H2O2 [peroxisome] + NADH [peroxisome] + tetracosanoyl-CoA [peroxisome] | several | - | ACAA1 and HSD17B4 and ACOX1 | -
arm_FAOXC240200x: Beta Oxidation of Long Chain Fatty Acid (arm) | 2 CoA + 2 H2O + 2 NAD+ + 2 O2 + tetracosanoyl-CoA => pmet_FAOXC240200x | peroxisome | - | (ACAA1 and HSD17B4 and ACOX1) or (ACAA1 and EHHADH and ACOX1) | -
FAOXC240200xNo1: Beta Oxidation of Long Chain Fatty Acid (No1) | 1.4172e-06 prot_Q15067 [extracellular] + 1.4172e-06 prot_P09110 [extracellular] + 1.4172e-06 prot_P51659 [extracellular] + pmet_FAOXC240200x [peroxisome] => 2 acetyl-CoA [peroxisome] + eicosanoyl-CoA [peroxisome] + 2 H+ [peroxisome] + 2 H2O2 [peroxisome] + 2 NADH [peroxisome] | several | - | ACAA1 and HSD17B4 and ACOX1 | -
arm_FAOXC200180x: Beta Oxidation of Long Chain Fatty Acid (arm) | CoA + eicosanoyl-CoA + H2O + NAD+ + O2 => pmet_FAOXC200180x | peroxisome | - | (ACAA1 and HSD17B4 and ACOX1) or (ACAA1 and EHHADH and ACOX1) | -
FAOXC200180xNo1: Beta Oxidation of Long Chain Fatty Acid (No1) | 1.4172e-06 prot_Q15067 [extracellular] + 1.4172e-06 prot_P09110 [extracellular] + 1.4172e-06 prot_P51659 [extracellular] + pmet_FAOXC200180x [peroxisome] => acetyl-CoA [peroxisome] + H+ [peroxisome] + H2O2 [peroxisome] + NADH [peroxisome] + stearoyl-CoA [peroxisome] | several | - | ACAA1 and HSD17B4 and ACOX1 | -
arm_FAOXC180x: Beta Oxidation of Long Chain Fatty Acid (arm) | CoA + H2O + NAD+ + O2 + stearoyl-CoA => pmet_FAOXC180x | peroxisome | - | (ACAA1 and HSD17B4 and ACOX1) or (ACAA1 and EHHADH and ACOX1) | -
FAOXC180xNo1: Beta Oxidation of Long Chain Fatty Acid (No1) | 1.4172e-06 prot_Q15067 [extracellular] + 1.4172e-06 prot_P09110 [extracellular] + 1.4172e-06 prot_P51659 [extracellular] + pmet_FAOXC180x [peroxisome] => acetyl-CoA [peroxisome] + H+ [peroxisome] + H2O2 [peroxisome] + NADH [peroxisome] + palmitoyl-CoA [peroxisome] | several | - | ACAA1 and HSD17B4 and ACOX1 | -
FAOXC180xNo2: Beta Oxidation of Long Chain Fatty Acid (No2) | 1.5288e-07 prot_Q08426 [extracellular] + 1.5288e-07 prot_Q15067 [extracellular] + 1.5288e-07 prot_P09110 [extracellular] + pmet_FAOXC180x [peroxisome] => acetyl-CoA [peroxisome] + H+ [peroxisome] + H2O2 [peroxisome] + NADH [peroxisome] + palmitoyl-CoA [peroxisome] | several | - | ACAA1 and EHHADH and ACOX1 | -
FAOXC200180xNo2: Beta Oxidation of Long Chain Fatty Acid (No2) | 1.5288e-07 prot_Q08426 [extracellular] + 1.5288e-07 prot_Q15067 [extracellular] + 1.5288e-07 prot_P09110 [extracellular] + pmet_FAOXC200180x [peroxisome] => acetyl-CoA [peroxisome] + H+ [peroxisome] + H2O2 [peroxisome] + NADH [peroxisome] + stearoyl-CoA [peroxisome] | several | - | ACAA1 and EHHADH and ACOX1 | -
FAOXC240200xNo2: Beta Oxidation of Long Chain Fatty Acid (No2) | 3.0575e-07 prot_Q08426 [extracellular] + 3.0575e-07 prot_Q15067 [extracellular] + 3.0575e-07 prot_P09110 [extracellular] + pmet_FAOXC240200x [peroxisome] => 2 acetyl-CoA [peroxisome] + eicosanoyl-CoA [peroxisome] + 2 H+ [peroxisome] + 2 H2O2 [peroxisome] + 2 NADH [peroxisome] | several | - | ACAA1 and EHHADH and ACOX1 | -
FAOXC24C22xNo1: Fatty Acid Beta Oxidation (C24->C22), Peroxisomal (No1) | CoA [peroxisome] + H2O [peroxisome] + NAD+ [peroxisome] + O2 [peroxisome] + tetracosanoyl-CoA [peroxisome] + 1.5288e-07 prot_Q08426 [extracellular] + 1.5288e-07 prot_Q15067 [extracellular] + 1.5288e-07 prot_P09110 [extracellular] + 1.5288e-07 prot_P51659 [extracellular] => acetyl-CoA [peroxisome] + docosanoyl-CoA [peroxisome] + H+ [peroxisome] + H2O2 [peroxisome] + NADH [peroxisome] | several | - | ACAA1 and EHHADH and HSD17B4 and ACOX1 | -